# D-Amino acid metabolism - Bordetella bronchiseptica RB50
KEGG pathway bbr00470
Organism: Bordetella bronchiseptica RB50 (Prokaryotes > Bacteria > Betaproteobacteria > Bordetella)
Genes are placed on KEGG's reference pathway by orthology. The organism may not use every step.
Class: Metabolism > Metabolism of other amino acids

Reactions
2,5-Dioxopentanoate => 2-Oxoglutarate. 2,5-Dioxopentanoate + NADP+ + H2O <=> 2-Oxoglutarate + NADPH + H+ (R00264, EC 1.2.1.26). Catalysed by 2,5-dioxopentanoate dehydrogenase: BB1481.
D-Ornithine <=> 5-Amino-2-oxopentanoic acid. D-Ornithine + 2-Oxo acid <=> 5-Amino-2-oxopentanoic acid + D-Amino acid (R02459, EC 2.6.1.21). Catalysed by D-alanine transaminase: BB0169, BB0333.
D-Arginine <=> 5-Guanidino-2-oxopentanoate. D-Arginine + 2-Oxo acid <=> 5-Guanidino-2-oxopentanoate + D-Amino acid (R02924, EC 2.6.1.21). Catalysed by D-alanine transaminase: BB0169, BB0333.
L-Alanine <=> D-Alanine (R00401, EC 5.1.1.1). Catalysed by alanine racemase: alr (BB1644), dadX (BB3271).
D-Alanine <=> Pyruvate. D-Alanine + 2-Oxoglutarate <=> Pyruvate + D-Glutamate (R01148, EC 2.6.1.21). Catalysed by D-alanine transaminase: BB0169, BB0333.
D-Alanine => D-Alanyl-D-alanine. ATP + 2 D-Alanine <=> ADP + Orthophosphate + D-Alanyl-D-alanine (R01150, EC 6.3.2.4). Catalysed by D-alanine-D-alanine ligase: ddlB (BB4196).
D-Alanine <=> Pyruvate. D-Amino acid + Pyruvate <=> 2-Oxo acid + D-Alanine (R01344, EC 2.6.1.21). Catalysed by D-alanine transaminase: BB0169, BB0333.
D-Alanine => O-D-Alanyl-poly(ribitol phosphate). ATP + D-Alanine + Poly(ribitol phosphate) <=> AMP + Diphosphate + O-D-Alanyl-poly(ribitol phosphate) (R02718, EC 6.1.1.13). Catalysed by D-alanine--poly(phosphoribitol) ligase subunit 1: dltA (BB4380); D-alanine--poly(phosphoribitol) ligase subunit 2: BB4384.
L-Aspartate <=> D-Aspartate (R00491, EC 5.1.1.13). Catalysed by aspartate racemase: BB2904, BB4550.
D-Glutamate => UDP-N-acetylmuramoyl-L-alanyl-D-glutamate. ATP + UDP-N-acetylmuramoyl-L-alanine + D-Glutamate <=> ADP + Orthophosphate + UDP-N-acetylmuramoyl-L-alanyl-D-glutamate (R02783, EC 6.3.2.9). Catalysed by UDP-N-acetylmuramoylalanine--D-glutamate ligase: murD (BB4200).
D-Phenylalanine => Phenylpyruvate. D-Phenylalanine + H2O + Quinone <=> Phenylpyruvate + Ammonia + Hydroquinone (R01374, EC 1.4.5.1). Catalysed by D-amino-acid dehydrogenase: dadA3 (BB2777), dadA (BB3049), BB3089, dadA (BB3209), BB4184.
D-Phenylalanine <=> Phenylpyruvate. D-Phenylalanine + 2-Oxoglutarate <=> Phenylpyruvate + D-Glutamate (R01582, EC 2.6.1.21). Catalysed by D-alanine transaminase: BB0169, BB0333.
D-Threonine <=> Acetaldehyde + Glycine. D-Threonine <=> Glycine + Acetaldehyde (R08195, EC 4.1.2.42). Catalysed by D-threonine aldolase: BB4953.
LL-2,6-Diaminoheptanedioate <=> meso-2,6-Diaminoheptanedioate (R02735, EC 5.1.1.7). Catalysed by diaminopimelate epimerase: dapF (BB0192).
meso-2,6-Diaminoheptanedioate => L-Lysine. meso-2,6-Diaminoheptanedioate <=> L-Lysine + CO2 (R00451, EC 4.1.1.20). Catalysed by diaminopimelate decarboxylase: lysA (BB0068).
D-Lysine => 6-Amino-2-oxohexanoate. D-Lysine + 2-Oxo acid <=> 6-Amino-2-oxohexanoate + D-Amino acid (R02851, EC 2.6.1.21). Catalysed by D-alanine transaminase: BB0169, BB0333.
